KBase model GCF_000014465.1: Nicotinate and nicotinamide metabolism
Organism: Levilactobacillus brevis ATCC 367
11 reactions and 7 genes.
The model file names no subsystems; reactions are grouped by the subsystem or pathway that their identifiers have in BiGG, VMH, KEGG or MetaCyc, so a group may be only a fragment of its pathway.

reaction | equation | compartment | EC | gene rule | PMID
Nicotinamide ribonucleotide phosphohydrolase | H2O + Nicotinamide ribonucleotide -> Phosphate + N-Ribosylnicotinamide | cytosol | 3.1.3.5 | LVIS_RS11735 | -
N-Ribosylnicotinamide:orthophosphate ribosyltransferase | Phosphate + N-Ribosylnicotinamide <-> H+ + Nicotinamide + Ribose 1-phosphate | cytosol | 2.4.2.1 | LVIS_RS19315 | -
Nicotinamide amidohydrolase | H2O + Nicotinamide -> NH3 + Niacin | cytosol | 3.5.1.19, 3.5.1.4 | LVIS_RS12715 | -
Nicotinate D-ribonucleoside:orthophosphate ribosyltransferase | Phosphate + Nicotinate D-ribonucleoside <-> H+ + Niacin + Ribose 1-phosphate | cytosol | 2.4.2.1 | LVIS_RS19315 | -
Nicotinate D-ribonucleotide:diphosphate phosphoribosyltransferase | PPi + Nicotinate ribonucleotide <-> PRPP + Niacin | cytosol | 2.4.2.11 | LVIS_RS14190 | -
Nicotinate-nucleotide:pyrophosphate phosphoribosyltransferase (carboxylating) | H+ + PRPP + Quinolinate -> CO2 + PPi + Nicotinate ribonucleotide | cytosol | 2.4.2.19 | - | -
Nicotinate D-ribonucleotide phosphohydrolase | H2O + Nicotinate ribonucleotide -> Phosphate + Nicotinate D-ribonucleoside | cytosol | 3.1.3.5 | LVIS_RS11735 | -
ATP:nicotinamide-nucleotide adenylyltransferase | ATP + Nicotinate ribonucleotide <-> PPi + Deamido-NAD | cytosol | 2.7.7.1, 2.7.7.18 | LVIS_RS16555 | -
deamido-NAD+:ammonia ligase (AMP-forming) | ATP + NH3 + Deamido-NAD -> NAD + PPi + AMP + 2 H+ | cytosol | 6.3.1.5, 6.3.5.1 | LVIS_RS14195 | -
ATP:NAD+ 2'-phosphotransferase | ATP + NAD <-> NADP + ADP + H+ | cytosol | 2.7.1.23 | LVIS_RS18715 | -
glycerone phosphate:iminosuccinate alkyltransferase (cyclizing) | Glycerone-phosphate + Iminoaspartate -> 2 H2O + Phosphate + Quinolinate | cytosol | 2.5.1.72 | - | -